Deoxyribose and Deoxynucleoside Catabolism in Staphylococcus aureus subsp. aureus Mu50
Subsystem of Staphylococcus aureus subsp. aureus Mu50 SEED model (ModelSEED/ProjectNotebooks), a genome-scale metabolic model of Staphylococcus aureus subsp. aureus Mu50. It holds 6 reactions and 6 genes.

1. Deoxyguanosine:orthophosphate ribosyltransferase (rxn01446), EC 2.4.2.1
   Phosphate + H+ + Deoxyguanosine <-> Guanine + deoxyribose-1-phosphate  (cytosol)
   Genes: peg.136 or peg.2138

2. Deoxyadenosine:orthophosphate ribosyltransferase (rxn01859), EC 2.4.2.1
   Phosphate + H+ + Deoxyadenosine <-> Adenine + deoxyribose-1-phosphate  (cytosol)
   Genes: peg.136 or peg.2138

3. 2-Deoxy-D-ribose 1-phosphate 1,5-phosphomutase (rxn01986), EC 5.4.2.7
   deoxyribose-1-phosphate <-> deoxyribose-5-phosphate  (cytosol)
   Genes: peg.139

4. 2-Deoxy-D-ribose-5-phosphate acetaldehyde-lyase (rxn00784), EC 4.1.2.4
   deoxyribose-5-phosphate <-> Acetaldehyde + Glyceraldehyde3-phosphate  (cytosol)
   Genes: peg.138 or peg.2137

5. Deoxyribokinase (rxn01987), EC 2.7.1.15
   ADP + deoxyribose-5-phosphate <-> ATP + Thyminose  (cytosol)
   Genes: peg.268

6. D-Ribose 1,5-phosphomutase (rxn00778), EC 5.4.2.2
   Ribose 1-phosphate <-> ribose-5-phosphate  (cytosol)
   Genes: peg.139